One subsystem of 40091.23 (emmamglass/PATHGENN), a genome-scale metabolic model of Helcococcus kunzii: 4 reactions and 9 genes.
The model file names no subsystems; reactions are grouped by the subsystem or pathway that their identifiers have in BiGG, VMH, KEGG or MetaCyc, so a group may be only a fragment of its pathway.
The model names genes by KEGG entries, such as bip:Bint_2269. These are probably homologs, not this organism's own genes.

1. ATP:carbamate phosphotransferase, EC 2.7.2.2
   Carbamate + ATP <=> ADP + Carbamoylphosphate  (cytosol)
   Genes: haxi:HAALTHF_04080n or bip:Bint_2269 or aarg:Aargi30884_09510 or ctc:CTC_01706

2. Hydroxylamine Reductase (Nadh), EC 1.7.1.10, 1.7.99.1
   Hydroxylamine + NADH + 2 H+ => H2O + NAD + NH3  (cytosol)
   Genes: cbut:ATN24_05515 or mew:MSWAN_2151

3. ammonium-hydroxide:NADP+ oxidoreductase, EC 1.7.1.4
   Nitrite + 3 NADH + 4 H+ => NH4OH + H2O + 3 NAD  (cytosol)
   Genes: cad:Curi_c17840 or psyt:DSAG12_01131

4. reduced ferredoxin:dinitrogen oxidoreductase (ATP-hydrolysing), EC 1.18.6.1
   N2 + 8 Reducedferredoxin + 16 H2O + 16 ATP <=> 8 Oxidizedferredoxin + H2 + 16 ADP + 16 Phosphate + 2 NH3 + 6 H+  (cytosol)
   Genes: mvn:Mevan_1152

Subsystem: Nitrogen metabolism